Pyrimidine metabolism in Campylobacter gracilis
Subsystem of 824.5 (emmamglass/PATHGENN), a genome-scale metabolic model of Campylobacter gracilis. It holds 38 reactions and 40 genes.
The model file names no subsystems; reactions are grouped by the subsystem or pathway that their identifiers have in BiGG, VMH, KEGG or MetaCyc, so a group may be only a fragment of its pathway.
Gene identifiers with a prefix, such as cgra:CGRAC_0289, appear to be sequence matches in KEGG and can belong to other species.

1. CARBPSYN-RXN (rxn38060_c), EC 6.3.5.5
   H2CO3 + H2O + 2 ATP + L-Glutamine => Carbamoylphosphate + 2 ADP + Phosphate + L-Glutamate + 2 H+  (cytosol)
   Genes: cgra:CGRAC_0289 or cgra:CGRAC_0358 or haxi:HAALTHF_04080n

2. ASPCARBTRANS-RXN (rxn35448_c), EC 2.1.3.2
   L-Aspartate + Carbamoylphosphate => Phosphate + H+ + N-Carbamoyl-L-aspartate  (cytosol)
   Genes: cgra:CGRAC_0675

3. Dihydroorotase (rxn35449_c), EC 3.5.2.3
   N-Carbamoyl-L-aspartate + H+ <=> S-Dihydroorotate + H2O  (cytosol)
   Genes: str:Sterm_0675 or cgra:CGRAC_0676

4. (S)-dihydroorotate:quinone oxidoreductase (rxn31423_c), EC 1.3.5.2
   Chinone + S-Dihydroorotate <=> Orotate + Quinol  (cytosol)
   Genes: cgra:CGRAC_1256

5. OPRT (rxn38243_c), EC 2.4.2.10
   Orotidylic acid + PPi + H+ <=> PRPP + Orotate  (cytosol)
   Genes: cgra:CGRAC_2038

6. UMP diphosphorylase (rxn29942_c), EC 2.4.2.9
   Uracil + PRPP => PPi + H+ + UMP  (cytosol)
   Genes: cgra:CGRAC_1182

7. Rxnqt-4150 (rxn31059_c), EC 3.1.3.5
   UMP + H2O => Uridine + Phosphate  (cytosol)
   Genes: maur:BOH66_09390 or tnr:Thena_1171 or bih:BIP78_1623 or cgra:CGRAC_0418 or pib:BBD41_29180

8. Cytidine Deaminase (rxn33463_c), EC 3.5.4.5
   H2O + H+ + Cytidine <=> NH3 + Uridine  (cytosol)
   Genes: dau:Daud_2046

9. Ump Kinase (rxn32095_c), EC 2.7.4.14, 2.7.4.22, 2.7.4.4
   ATP + H+ + UMP <=> ADP + UDP  (cytosol)
   Genes: cgra:CGRAC_0712 or cspf:CSF_0291

10. (S)-Dihydroorotate:Nad+ Oxidoreductase (rxn01361_c), EC 1.3.1.14, 1.3.3.2
   NAD + S-Dihydroorotate <=> NADH + H+ + Orotate  (cytosol)
   Genes: tce:A3L02_04415

11. 5'-Nucleotidase (Dcmp) (rxn29952_c), EC 3.1.3.-, 3.1.3.5
   dCMP + H2O => Deoxycytidine + Phosphate  (cytosol)
   Genes: maur:BOH66_09390 or tnr:Thena_1171 or bih:BIP78_1623 or cgra:CGRAC_0418 or fsa:C5Q98_00870 or pib:BBD41_29180

12. Deoxycytidine aminohydrolase (rxn01800_c), EC 3.5.4.14, 3.5.4.5
   H2O + H+ + Deoxycytidine <=> NH3 + Deoxyuridine  (cytosol)
   Genes: dau:Daud_2046

13. Cytidine-5'-Monophosphate Phosphohydrolase (rxn32982_c), EC 3.1.3.5, 3.1.3.91
   CMP + H2O => Cytidine + Phosphate  (cytosol)
   Genes: maur:BOH66_09390 or tnr:Thena_1171 or bih:BIP78_1623 or cgra:CGRAC_0418 or pib:BBD41_29180

14. 3-Hydroxypropionate:Nadp+ Oxidoreductase (rxn16149_c), EC 1.1.1.-, 1.1.1.298
   Hydracrylic acid + NADP <=> 3-Oxopropanoate + NADPH + H+  (cytosol)
   Genes: cgra:CGRAC_1937 or cha:CHAB381_0075

15. ATP:UDP phosphotransferase (rxn33550_c), EC 2.7.4.6
   ATP + UDP <=> ADP + UTP  (cytosol)
   Genes: cgra:CGRAC_1842

16. CTP synthase (rxn33242_c), EC 6.3.4.2
   H2O + ATP + L-Glutamine + UTP => CTP + ADP + Phosphate + L-Glutamate + 2 H+  (cytosol)
   Genes: cgra:CGRAC_2111 or hhm:BN341_18130

17. CTP aminohydrolase (rxn00407_c), EC 3.5.4.13
   H2O + CTP + H+ <=> NH3 + UTP  (cytosol)
   Genes: cgra:CGRAC_0108

18. Utp:Ammonia Ligase (Adp-Forming) (rxn32058_c), EC 6.3.4.2
   ATP + NH3 + UTP => ADP + Phosphate + CTP + 2 H+  (cytosol)
   Genes: cgra:CGRAC_2111 or hhm:BN341_18130

19. ATP:CDP phosphotransferase (rxn32981_c), EC 2.7.4.6
   ATP + CDP <=> ADP + CTP  (cytosol)
   Genes: cgra:CGRAC_1842

20. Atp:2'-Deoxy-5-Hydroxymethylcytidine-5'-Diphosphate Phosphotransferase (rxn00107_c), EC 2.7.4.6
   2'-Deoxy-5-hydroxymethylcytidine-5'-diphosphate + ATP <=> 2'-Deoxy-5-hydroxymethylcytidine-5'-triphosphate + ADP  (cytosol)
   Genes: cgra:CGRAC_1842

21. ODCase (rxn38244_c), EC 4.1.1.23
   H+ + Orotidylic acid => CO2 + UMP  (cytosol)
   Genes: cgra:CGRAC_1771

22. Cytidylate Kinase (rxn27766_c), EC 2.7.4.14, 2.7.4.25
   ATP + CMP + H+ <=> ADP + CDP  (cytosol)
   Genes: cspf:CSF_0291

23. 2'-Deoxycytidine diphosphate:oxidized-thioredoxin 2'-oxidoreductase (rxn30430_c), EC 1.17.4.1
   CDP + trdrd <=> dCDP + H2O + trdox  (cytosol)
   Genes: cgra:CGRAC_0507 or cgra:CGRAC_2109 or erb:A4V01_17815

24. Dcdp Phosphotransferase (rxn32308_c), EC 2.7.4.6
   ATP + dCDP <=> ADP + dCTP  (cytosol)
   Genes: cgra:CGRAC_1842

25. Dctp Deaminase (rxn32567_c), EC 3.5.4.13
   dCTP + H2O + H+ <=> dUTP + NH3  (cytosol)
   Genes: cgra:CGRAC_0108

26. Dutp Pyrophosphatase (rxn32257_c), EC 3.6.1.19, 3.6.1.23
   H2O + dUTP => PPi + 2 H+ + dUMP  (cytosol)
   Genes: cgra:CGRAC_2054

27. 5'-Nucleotidase (Dump) (rxn29956_c), EC 3.1.3.5
   dUMP + H2O => Deoxyuridine + Phosphate  (cytosol)
   Genes: maur:BOH66_09390 or tnr:Thena_1171 or bih:BIP78_1623 or cgra:CGRAC_0418 or fsa:C5Q98_00870 or pib:BBD41_29180

28. 5,10-Methylenetetrahydrofolate,Nadph:Dump C-Methyltransferase (rxn04464_c), EC 2.1.1.148
   5-10-Methylenetetrahydrofolate + dUMP + FADH2 <=> Tetrahydrofolate + FAD + dTMP  (cytosol)
   Genes: cgra:CGRAC_1527

29. 5'-nucleotidase (dTMP) (rxn29955_c), EC 3.1.3.35, 3.1.3.5
   dTMP + H2O => Thymidine + Phosphate  (cytosol)
   Genes: maur:BOH66_09390 or tnr:Thena_1171 or bih:BIP78_1623 or cgra:CGRAC_0418 or fsa:C5Q98_00870 or pib:BBD41_29180

30. Thymidylate Kinase (rxn33672_c), EC 2.7.4.12, 2.7.4.13, 2.7.4.9
   ATP + H+ + dTMP <=> dTDP + ADP  (cytosol)
   Genes: fre:Franean1_0308 or euz:DVS28_a4362 or cgra:CGRAC_1113

31. Dtdp Phosphotransferase (rxn32898_c), EC 2.7.4.6
   ATP + dTDP <=> TTP + ADP  (cytosol)
   Genes: cgra:CGRAC_1842

32. ATP:dUMP phosphotransferase (rxn30447_c), EC 2.7.4.4, 2.7.4.9
   ATP + H+ + dUMP <=> ADP + dUDP  (cytosol)
   Genes: fre:Franean1_0308 or euz:DVS28_a4362 or cgra:CGRAC_1113

33. 2'-Deoxyuridine 5'-diphosphate:oxidized-thioredoxin (rxn30431_c), EC 1.17.4.1
   UDP + trdrd <=> dUDP + H2O + trdox  (cytosol)
   Genes: cgra:CGRAC_0507 or cgra:CGRAC_2109 or erb:A4V01_17815

34. Dudp Phosphotransferase (rxn33340_c), EC 2.7.4.6
   ATP + dUDP <=> ADP + dUTP  (cytosol)
   Genes: cgra:CGRAC_1842

35. Thioredoxin Reductase (Nadph) (rxn32758_c), EC 1.6.4.5, 1.8.1.9
   NADPH + H+ + trdox <=> NADP + trdrd  (cytosol)
   Genes: bgf:BC1003_4683 or rop:ROP_71870 or tpr:Tpau_2496 or cgra:CGRAC_0344 or cgra:CGRAC_0786

36. Cytidylate Kinase (rxn28376_c), EC 2.7.4.14, 2.7.4.25
   ATP + H+ + dCMP <=> ADP + dCDP  (cytosol)
   Genes: cspf:CSF_0291

37. Beta-ureidopropionase (rxn33392_c), EC 3.5.1.6
   3-Ureidopropanoate + H2O + 2 H+ => CO2 + NH3 + beta-Alanine  (cytosol)
   Genes: cgra:CGRAC_0113

38. 3-Ureidoisobutyrate amidohydrolase (rxn15490_c), EC 3.5.1.6
   3-Ureidoisobutyrate + H2O + 2 H+ => L-3-Amino-isobutyrate + CO2 + NH3  (cytosol)
   Genes: cgra:CGRAC_0113